Fructose and mannose metabolism in Streptococcus agalactiae GB00887
Subsystem of AGORA2 Streptococcus agalactiae GB00887, a genome-scale metabolic model of Streptococcus agalactiae GB00887, version 2.01. It holds 16 reactions and 25 genes.

1. ATP:erythritol 4-phosphotransferase
   ATP + Erythritol <-> ADP + D-Erythritol 4-phosphate  (cytosol)
   Genes: glpK or SAG0345_RS119525

2. Fructose-2, 6-Bisphosphate 2-Phosphatase, EC 3.1.3.46
   beta-D-fructofuranose 2,6-bisphosphate(4-) + Water -> D-Fructose 6-phosphate + hydrogenphosphate  (cytosol)
   Genes: SAG0345_RS120260

3. ADP:D-fructose-6-phosphate 1-phosphotransferase
   ADP + D-Fructose 6-phosphate <-> AMP + D-Fructose 1,6-bisphosphate + proton  (cytosol)
   Genes: SAG0345_RS110705 or WP_000065860.1

4. ITP:D-fructose-6-phosphate 1-phosphotransferase
   D-Fructose 6-phosphate + ITP(3-) <-> D-Fructose 1,6-bisphosphate + proton + IDP(3-)  (cytosol)
   Genes: SAG0345_RS118960

5. D-Fructose-6-phosphate D-erythrose-4-phosphate-lyase, EC 4.1.2.22
   D-Fructose 6-phosphate + hydrogenphosphate -> Acetyl phosphate + D-Erythrose 4-phosphate + Water  (cytosol)
   Genes: SAG0345_RS119095

6. Mannose-6-Phosphate Isomerase, EC 5.3.1.8
   D-Mannose 6-phosphate <-> D-Fructose 6-phosphate  (cytosol)
   Genes: WP_001294263.1 or SAG0345_RS113945 or SAG0345_RS114115

7. UTP:D-Fructose-6-Phosphate 1-Phosphotransferase
   D-Fructose 6-phosphate + UTP -> D-Fructose 1,6-bisphosphate + proton + UDP  (cytosol)
   Genes: SAG0345_RS118960

8. Fucokinase, EC 2.7.1.52
   ATP + L-fucose -> ADP + L-Fucose 1-phosphate + proton  (cytosol)
   Genes: SAG0345_RS112225 or WP_000640758.1

9. Rhamnulose-1-phosphate aldolase, EC 4.1.2.19
   L-Rhamnulose 1-phosphate <-> Dihydroxyacetone phosphate + (S)-lactaldehyde  (cytosol)
   Genes: SAG0345_RS119095

10. D-Fructose 1-Phosphate D-Glyceraldehyde-3-Phosphate-Lyase, EC 4.1.2.13
   D-Fructose 1-phosphate <-> Dihydroxyacetone phosphate + D-Glyceraldehyde  (cytosol)
   Genes: SAG0345_RS110665

11. Triokinase, EC 2.7.1.28
   ATP + D-Glyceraldehyde -> ADP + Glyceraldehyde 3-phosphate + proton  (cytosol)
   Genes: SAG0345_RS118245 or WP_000869898.1 or SAG0345_RS0110360 or SAG0345_RS114995 or SAG0345_RS111370

12. salicylaldehyde:NAD+ oxidoreductase
   Water + Nicotinamide adenine dinucleotide + Salicylaldehyde <-> 2 proton + Nicotinamide adenine dinucleotide - reduced + Salicylic acid, o-Hydroxybenzoic acid  (cytosol)
   Genes: WP_000542454.1 or SAG0345_RS115085

13. xylose isomerase, EC 5.3.1.5
   D-glucose <-> D-Fructose  (cytosol)
   Genes: QOR44_RS02235 or SAG0345_RS116745

14. Hexokinase (D-Fructose:ATP), EC 2.7.1.1, 2.7.1.4
   ATP + D-Fructose -> ADP + D-Fructose 6-phosphate + proton  (cytosol)
   Genes: WP_000164268.1 or SAG0345_RS114120

15. Ketohexokinase, EC 2.7.1.3
   ATP + D-Fructose -> ADP + D-Fructose 1-phosphate + proton  (cytosol)
   Genes: SAG0345_RS114515

16. UTP:D-Tagatose 6-phosphate 1-phosphotransferase
   D-Tagatose 6-phosphate + UTP <-> proton + D-Tagatose 1,6-biphosphate + UDP  (cytosol)
   Genes: SAG0345_RS118960

Genes: SAG0345_RS110705, WP_000065860.1, glpK, SAG0345_RS119525, SAG0345_RS119095, SAG0345_RS110665, SAG0345_RS120260, SAG0345_RS112225, WP_000640758.1, WP_000164268.1, SAG0345_RS114120, SAG0345_RS118960, SAG0345_RS114515, WP_001294263.1, SAG0345_RS113945, SAG0345_RS114115, WP_000542454.1, SAG0345_RS115085, SAG0345_RS118245, WP_000869898.1, SAG0345_RS0110360, SAG0345_RS114995, SAG0345_RS111370, QOR44_RS02235, SAG0345_RS116745